One subsystem of AGORA2 Staphylococcus aureus subsp aureus M013, a genome-scale metabolic model of Staphylococcus aureus subsp aureus M013, version 2.01: 24 reactions and 26 genes.

reaction | equation | compartment | EC | gene rule | PMID
5-deoxyadenosine nuclosidase | 5-Deoxyadenosine + H2O -> 5-deoxyribose + Adenine | cytosol | - | - | -
acetylornithine transaminase | N(2)-acetyl-L-ornithine + 2-Oxoglutarate <-> 2-acetamido-5-oxopentanoate + L-glutamate | cytosol | 2.6.1.11 | 1118959.3.168_7.peg | -
ornithine transacetylase | N(2)-acetyl-L-ornithine + L-glutamate <-> N-acetyl-L-glutamate(2-) + Ornithine | cytosol | 2.3.1.35 | 1118959.3.1896_17.peg | -
acetylglutamate kinase | N-acetyl-L-glutamate(2-) + ATP -> N-acetyl-L-gamma-glutamyl phosphate(3-) + ADP | cytosol | 2.7.2.8 | 1118959.3.167_19_1.peg | -
ornithine transaminase | 2-Oxoglutarate + Ornithine -> L-Glutamate 5-semialdehyde + L-glutamate | cytosol | 2.6.1.13 | M013TW_RS00845 | -
Adenosylmethionine Decarboxylase | S-Adenosyl-L-methionine + H+ -> S-Adenosylmethioninamine + CO2 | cytosol | 4.1.1.50 | - | -
allophanate hydrolase | Allophanate + H2O + 3 H+ -> 2 CO2 + 2 Ammonium | cytosol | 3.5.1.54 | (M013TW_RS03600 or M013TW_RS08330) and (M013TW_RS03595 or M013TW_RS08335) | -
amidase | 4-Guanidinobutanamide + H2O -> 4-Guanidinobutanoate + Ammonium | cytosol | 3.5.1.4 | M013TW_RS10235 | -
amidase | H2O + 2-Phenylacetamide -> Ammonium + phenylacetate | cytosol | 3.5.1.4 | M013TW_RS10235 | -
amidase | Acetamide + H2O -> Acetate + Ammonium | cytosol | 3.5.1.4 | M013TW_RS10235 | -
amidase | Acrylamide + H2O -> acrylate + Ammonium | cytosol | 3.5.1.4 | M013TW_RS10235 | -
Arginine deiminase | L-arginine + H2O -> L-citrulline + Ammonium | cytosol | 3.5.3.6 | M013TW_RS13585 | -
arginine decarboxylase | L-arginine + H+ -> agmatinium(2+) + CO2 | cytosol | 4.1.1.19 | M013TW_RS02290 | -
agmatinase | agmatinium(2+) + H2O -> Putrescine + Urea | cytosol | 3.5.3.11 | - | -
urease | H2O + 2 H+ + Urea -> CO2 + 2 Ammonium | cytosol | 3.5.1.5 | (M013TW_RS11630 and M013TW_RS11620 and M013TW_RS11625) or (M013TW_RS11650 and M013TW_RS11645 and M013TW_RS11635 and M013TW_RS11640) | -
Carbamate kinase | ATP + CO2 + Ammonium <-> ADP + Carbamoyl phosphate + 2 H+ | cytosol | 2.7.2.2 | M013TW_RS05655 or M013TW_RS13570 | -
L-Erythro-4-Hydroxyglutamate:2-Oxoglutarate Aminotransferase | 2-Oxoglutarate + erythro-4-hydroxy-L-glutamate(1-) -> 4-hydroxy-2-oxoglutarate(2-) + L-glutamate | cytosol | 2.6.1.1 | M013TW_RS00455 or M013TW_RS10165 | -
methylthioadenosine nucleosidase | 5-Methylthioadenosine + H2O -> 5-Methylthio-D-ribose + Adenine | cytosol | 3.2.2.16 | M013TW_RS08270 and M013TW_RS08270 | -
Nitric Oxide Synthase (Intermediate Forming) | L-arginine + H+ + NADPH + O2 -> H2O + NADP+ + N-(omega)-Hydroxyarginine | cytosol | 1.14.13.39 | M013TW_RS10045 | -
N-(omega)-Hydroxyarginine,NADPH:oxygen oxidoreductase (nitric-oxide-forming) | NADPH + 2 N-(omega)-Hydroxyarginine + 2 O2 -> 2 L-citrulline + 2 H2O + H+ + NADP+ + 2 Nitric oxide | cytosol | 1.14.13.165 | M013TW_RS10045 | -
L-ProlineNADP+ 5-oxidoreductase | NADP+ + L-proline <-> 1-Pyrroline-5-carboxylate + 2 H+ + NADPH | cytosol | 1.5.1.2 | M013TW_RS07790 | -
L-ProlineNAD+ 5-Oxidoreductase | NAD+ + L-proline -> 1-Pyrroline-5-carboxylate + 2 H+ + NADH | cytosol | 1.5.1.2, 1.5.99.8 | M013TW_RS07790 | -
Proline Dehydrogenase | FAD + L-proline -> 1-Pyrroline-5-carboxylate + FADH2 + H+ | cytosol | 1.5.-.-, 1.5.99.8 | M013TW_RS09135 | -
Proline dehydrogenase (trans-4-Hydroxy-L-proline) | trans-4-hydroxy-L-proline + FAD <-> L-1-Pyrroline-3-hydroxy-5-carboxylate + FADH2 + H+ | cytosol | 1.5.99.8 | M013TW_RS09135 | -

Genes: 1118959.3.167_19_1.peg, 1118959.3.168_7.peg, M013TW_RS03600, M013TW_RS08330, M013TW_RS03595, M013TW_RS08335, M013TW_RS10235, M013TW_RS13585, M013TW_RS02290, M013TW_RS05655, M013TW_RS13570, M013TW_RS00455, M013TW_RS10165, M013TW_RS08270, M013TW_RS10045, M013TW_RS00845, 1118959.3.1896_17.peg, M013TW_RS07790, M013TW_RS09135, M013TW_RS11630, M013TW_RS11620, M013TW_RS11625, M013TW_RS11650, M013TW_RS11645, M013TW_RS11635, M013TW_RS11640

Subsystem: Arginine and proline metabolism